Peptidoglycan biosynthesis in Fusobacterium nucleatum subsp. nucleatum
Subsystem of 76856.6 (emmamglass/PATHGENN), a genome-scale metabolic model of Fusobacterium nucleatum subsp. nucleatum. It holds 6 reactions and 7 genes.
The model file names no subsystems; reactions are grouped by the subsystem or pathway that their identifiers have in BiGG, VMH, KEGG or MetaCyc, so a group may be only a fragment of its pathway.
Identifiers like fnu:FN1702 are KEGG genes, often of other species, which seem to stand in for this genome's matching genes.

1. Undecaprenyl-diphosphate phosphohydrolase, EC 3.6.1.27
   Bactoprenyl diphosphate + H2O -> Undecaprenylphosphate + Phosphate + 2 H+  (cytosol)
   Genes: fnu:FN1702

2. Udpmurac(Oyl-L-Ala-D-Gamma-Glu-L-Lys-D-Ala-D-Ala):Undecaprenyl-Phosphate Phospho-N-Acetylmuramoyl-Pentapeptide-Transferase, EC 2.7.8.13
   UDPMurAc(oyl-L-Ala-D-gamma-Glu-L-Lys-D-Ala-D-Ala) + Undecaprenylphosphate <-> MurAc(oyl-L-Ala-D-gamma-Glu-L-Lys-D-Ala-D-Ala)-diphospho- undecaprenol + UMP  (cytosol)
   Genes: fnu:FN1459

3. Udp-N-Acetylmuramoyl-L-Alanyl-Gamma-D-Glutamyl-Meso-2,6-Diaminopimeloyl-D-Alanyl-D-Alanine:Undecaprenyl-Phosphate Phospho-N-Acetylmuramoyl-Pentapeptide-Transferase, EC 2.7.8.13
   Undecaprenylphosphate + UDP-N-acetylmuramoyl-L-alanyl-D-glutamyl-6-carboxy-L-lysyl-D-alanyl- D-alanine <-> Undecaprenyl-diphospho-N-acetylmuramoyl-L-alanyl-D-glutamyl-meso-2-6-diaminopimeloyl-D-alanyl-D-alanine + UMP  (cytosol)
   Genes: fnu:FN1459

4. Udp-N-Acetyl-D-Glucosamine:Undecaprenyl-Diphospho-N-Acetylmuramoyl-L-Alanyl-Gamma-D-Glutamyl-Meso-2,6-Diaminopimeloyl-D-Alanyl-D-Alanine 4-Beta-N-Acetylglucosaminlytransferase, EC 2.4.1.227
   Undecaprenyl-diphospho-N-acetylmuramoyl-L-alanyl-D-glutamyl-meso-2-6-diaminopimeloyl-D-alanyl-D-alanine + UDP-N-acetylglucosamine <-> Undecaprenyl-diphospho-N-acetylmuramoyl--N-acetylglucosamine-L-ala-D-glu-meso-2-6-diaminopimeloyl-D-ala-D-ala + UDP  (cytosol)
   Genes: fnu:FN1457

5. Udp-N-Acetyl-D-Glucosamine:N-Acetyl-Alpha-D-Muramyl(Oyl-L-Ala-Gamma-D-Glu-L-Lys-D-Ala-D-Ala)-Diphosphoundecaprenol 4-Beta-N-Acetylglucosaminlytransferase, EC 2.4.1.227
   UDP-N-acetylglucosamine + MurAc(oyl-L-Ala-D-gamma-Glu-L-Lys-D-Ala-D-Ala)-diphospho- undecaprenol <-> Undecaprenyl-diphospho-N-acetylmuramoyl-(N-acetylglucosamine)-L-alanyl-gamma-D-glutamyl-L-lysyl-D-alanyl-D-alanine + UDP  (cytosol)
   Genes: fnu:FN1457

6. Udp-N-Acetylmuramoyl-L-Alanyl-D-Glutamyl-L-Lysine:Alanyl-D-Alanine Ligase (Adp-Forming), EC 6.3.2.10
   UDP-N-acetylmuramoyl-L-alanyl-D-glutamyl-L-lysine + ATP + Ala-Ala <-> UDP-N-acetylmuramoyl-L-alanyl-D-glutamyl-L-lysyl-D-alanyl-D-alanine + ADP + Phosphate + H+  (cytosol)
   Genes: halk:CUU95_12670 or fnu:FN1461 or slac:SKTS_14590 or hmo:HM1_1592